guanosine nucleotides degradation III in an organism or community that the file does not name
Subsystem of filtered-Reactions.tbl (DriesClose/Validation-PaRMMoSaHN), a genome-scale metabolic model of an organism or community that the file does not name. It holds 12 reactions and 2 genes.

1. Adenosine:phosphate alpha-D-ribosyltransferase, EC 2.4.2.1
   Phosphate + Adenosine ⇌ Adenine + Ribose 1-phosphate  (cytosol)
   Genes: KMAKEL_05730

2. Deoxyadenosine:orthophosphate ribosyltransferase, EC 2.4.2.1
   Phosphate + Deoxyadenosine ⇌ Adenine + deoxyribose-1-phosphate  (cytosol)
   Genes: KMAKEL_05730

3. Deoxyguanosine:orthophosphate ribosyltransferase, EC 2.4.2.1
   Phosphate + Deoxyguanosine ⇌ Guanine + deoxyribose-1-phosphate  (cytosol)
   Genes: KMAKEL_05730

4. Guanine aminohydrolase, EC 3.5.4.3
   H+ + H2O + Guanine → NH3 + XAN  (cytosol)
   Genes: KMAKEL_05615

5. guanosine:phosphate alpha-D-ribosyltransferase, EC 2.4.2.1
   Phosphate + Guanosine ⇌ Ribose 1-phosphate + Guanine  (cytosol)
   Genes: KMAKEL_05730

6. inosine:phosphate alpha-D-ribosyltransferase, EC 2.4.2.1
   Phosphate + Inosine ⇌ Ribose 1-phosphate + HYXN  (cytosol)
   Genes: KMAKEL_05730

7. Deoxyinosine:orthophosphate ribosyltransferase, EC 2.4.2.1
   Phosphate + Deoxyinosine ⇌ HYXN + deoxyribose-1-phosphate  (cytosol)
   Genes: KMAKEL_05730

8. deoxyuridine:orthophosphate 2-deoxy-D-ribosyltransferase, EC 2.4.2.1
   Phosphate + Deoxyuridine ⇌ Uracil + deoxyribose-1-phosphate  (cytosol)
   Genes: KMAKEL_05730

9. purine-nucleoside:phosphate ribosyltransferase, EC 2.4.2.1
   Phosphate + Nebularine ⇌ Ribose 1-phosphate + Purine  (cytosol)
   Genes: KMAKEL_05730

10. N-Ribosylnicotinamide:orthophosphate ribosyltransferase, EC 2.4.2.1
   Phosphate + N-Ribosylnicotinamide → H+ + Ribose 1-phosphate + Nicotinamide  (cytosol)
   Genes: KMAKEL_05730

11. Nicotinate D-ribonucleoside:orthophosphate ribosyltransferase, EC 2.4.2.1
   Phosphate + Nicotinate D-ribonucleoside → H+ + Ribose 1-phosphate + Niacin  (cytosol)
   Genes: KMAKEL_05730

12. Xanthosine:orthophosphate ribosyltransferase, EC 2.4.2.1
   Phosphate + Xanthosine → Ribose 1-phosphate + XAN  (cytosol)
   Genes: KMAKEL_05730

Genes: KMAKEL_05730, KMAKEL_05615